Lactobacillus plantarum strain RI-513 (Tjmoutinho/Lactobacillus): Terpenoid backbone biosynthesis
Organism: Lactiplantibacillus plantarum
9 reactions and 13 genes.
The model file names no subsystems; reactions are grouped by the subsystem or pathway that their identifiers have in BiGG, VMH, KEGG or MetaCyc, so a group may be only a fragment of its pathway.

- ATP + Mevalonic acid ⇌ ADP + H+ + 5-phosphomevalonate in the cytosol. ATP:(R)-mevalonate 5-phosphotransferase (EC 2.7.1.36), encoded by 1590_._382_._peg_._3076 or (1590_._382_._peg_._1883 or 1590_._382_._peg_._2840 or 1590_._382_._peg_._664).
- ATP + H+ + 5-phosphomevalonate ⇌ ADP + 5-diphosphomevalonate in the cytosol. ATP:(R)-5-phosphomevalonate phosphotransferase (EC 2.7.4.2), encoded by 1590_._382_._peg_._3074.
- ATP + 5-diphosphomevalonate → ADP + Phosphate + CO2 + Isopentenyldiphosphate in the cytosol. ATP:(R)-5-diphosphomevalonate carboxy-lyase (adding ATP; isopentenyl-diphosphate-forming) (EC 4.1.1.33), encoded by 1590_._382_._peg_._3075.
- Isopentenyldiphosphate + Farnesyldiphosphate → PPi + H+ + Geranylgeranyl diphosphate in the cytosol. trans,trans-Farnesyl-diphosphate:isopentenyl-diphosphate farnesyltranstransferase (EC 2.5.1.29), encoded by (1590_._382_._peg_._3226 or 1590_._382_._peg_._897) or 1590_._382_._peg_._896.
- Isopentenyldiphosphate ⇌ DMAPP in the cytosol. Isopentenyl-diphosphate delta3-delta2-isomerase (EC 5.3.3.2), encoded by 1590_._382_._peg_._3073.
- Isopentenyldiphosphate + DMAPP → PPi + H+ + Geranyldiphosphate in the cytosol. Dimethylallyl-diphosphate:isopentenyl-diphosphate (EC 2.5.1.1), encoded by 1590_._382_._peg_._2952.
- Isopentenyldiphosphate + Geranyldiphosphate → PPi + H+ + Farnesyldiphosphate in the cytosol. Geranyl-diphosphate:isopentenyl-diphosphate geranyltrans-transferase (EC 2.5.1.10), encoded by 1590_._382_._peg_._2952 or 1590_._382_._peg_._2952.
- 8 Isopentenyldiphosphate + Farnesyldiphosphate ⇌ 8 PPi + 8 H+ + Bactoprenyl diphosphate in the cytosol. Undecaprenyl diphosphate synthase (EC 2.5.1.31), encoded by 1590_._382_._peg_._1935.
- 2 NAD + CoA + Mevalonic acid ⇌ 2 NADH + 2 H+ + HMG-CoA in the cytosol. (R)-Mevalonate:NAD+ oxidoreductase (CoA-acetylating) (EC 1.1.1.88), encoded by 1590_._382_._peg_._196.

Genes: 1590_._382_._peg_._3226, 1590_._382_._peg_._897, 1590_._382_._peg_._896, 1590_._382_._peg_._3073, 1590_._382_._peg_._3075, 1590_._382_._peg_._3076, 1590_._382_._peg_._1883, 1590_._382_._peg_._2840, 1590_._382_._peg_._664, 1590_._382_._peg_._196, 1590_._382_._peg_._2952, 1590_._382_._peg_._3074, 1590_._382_._peg_._1935